One subsystem of AGORA 1.03 Acinetobacter haemolyticus NIPH 261, a genome-scale metabolic model of Acinetobacter haemolyticus NIPH 261: 11 reactions and 9 genes.

- apoprotein + Coenzyme A => acyl carrier protein + proton + adenosine 3,5-bismonophosphate(4-) in the cytosol. acyl-carrier protein synthase (EC 2.7.8.7), encoded by unknown gene.
- 2-Dehydropantoate <=> 3-methyl-2-oxobutanoate + formaldehyde in the cytosol. 2 dehydropantoate formaldehyde lyase 3 methyl 2 oxobutanoate forming, encoded by g.31235.CDS.2735.
- 3-methyl-2-oxobutanoate + Water + 5,10-Methylenetetrahydrofolate => 2-Dehydropantoate + 5,6,7,8-Tetrahydrofolate in the cytosol. 3-methyl-2-oxobutanoate hydroxymethyltransferase (EC 2.1.2.11), encoded by 1217986.3.peg.3150.
- 2-Dehydropantoate + proton + Nicotinamide adenine dinucleotide phosphate - reduced <=> Nicotinamide adenine dinucleotide phosphate + (R)-Pantoate in the cytosol. 2 dehydropantoate 2 reductase, encoded by 1217986.3.peg.1920.
- beta-alanine + ATP + (R)-Pantoate => AMP + proton + (R)-Pantothenate + Diphosphate in the cytosol. pantothenate synthase (EC 6.3.2.1), encoded by 1217986.3.peg.3151.
- ATP + (R)-Pantothenate => D-4-Phosphopantothenate + ADP + proton in the cytosol. Pantothenate Kinase (EC 2.7.1.33), encoded by 1217986.3.peg.2863.
- D-4-Phosphopantothenate + ATP + L-cysteine => N-((R)-4-Phosphopantothenoyl)-L-cysteine + AMP + proton + Diphosphate in the cytosol. Phosphopantothenate-Cysteine Ligase (EC 6.3.2, 6.3.2.5), encoded by 1217986.3.peg.3045.
- N-((R)-4-Phosphopantothenoyl)-L-cysteine + proton => carbon dioxide + Pantetheine 4-phosphate in the cytosol. Phosphopantothenoylcysteine Decarboxylase (EC 4.1.1.36), encoded by 1217986.3.peg.3045.
- ATP + proton + Pantetheine 4-phosphate => Dephospho-CoA + Diphosphate in the cytosol. Phosphopantetheine Adenylyltransferase (Ec 2.7.7.3), encoded by 1217986.3.peg.2759.
- ATP + Dephospho-CoA => ADP + Coenzyme A + proton in the cytosol. Dephospho Coenzyme A Kinase (EC 2.7.1.24), encoded by 1217986.3.peg.128.
- D-4-Phosphopantothenate + CTP + L-cysteine => N-((R)-4-Phosphopantothenoyl)-L-cysteine + CMP + proton + Diphosphate in the cytosol. (R)-4-Phosphopantothenate:L-Cysteine Ligase Ec:6.3.2.5, encoded by g.31235.CDS.3107.

Subsystem: CoA synthesis